Bile acid biosynthesis in Homo sapiens (part 1 of 2)
Subsystem of blankName (saracardoso/Metabolic_Models), a genome-scale metabolic model of Homo sapiens. It holds 230 reactions and 97 genes.

1. MAR01581, EC 1.14.13.17
   cholesterol + H+ + NADPH + O2 → 7alpha-hydroxycholesterol + H2O + NADP+  (endoplasmic reticulum)
   Genes: CYP7A1
   Evidence: PMID 1591235, 2106520, 7288293

2. MAR01584, EC 1.1.1.181
   7alpha-hydroxycholesterol + NAD+ → 7alpha-hydroxycholest-4-en-3-one + H+ + NADH  (endoplasmic reticulum)
   Genes: HSD3B7

3. MAR01589, EC 1.14.13.95
   7alpha-hydroxycholest-4-en-3-one + H+ + NADPH + O2 → 7alpha,12alpha-dihydroxycholest-4-en-3-one + H2O + NADP+  (endoplasmic reticulum)
   Genes: CYP8B1
   Evidence: PMID 1591235, 6806291 Closed in the default model.

4. MAR01590, EC 1.14.13.95
   7alpha-hydroxycholest-4-en-3-one + H+ + NADH + O2 → 7alpha,12alpha-dihydroxycholest-4-en-3-one + H2O + NAD+  (endoplasmic reticulum)
   Genes: CYP8B1 Closed in the default model.

5. Cholest-5-Ene-3Beta, 7Alpha-Diol:NAD+ 3-Oxidoreductase Bile Acid Biosynthesis (MAR02184), EC 1.1.1.181
   25-hydroxycholesterol + NADP+ ⇌ 7alpha-hydroxycholest-4-en-3-one + H+ + NADPH  (endoplasmic reticulum)
   Genes: HSD3B7
   Evidence: PMID 12679481

6. MAR01585, EC 1.1.1.181
   7alpha-hydroxycholesterol + NADP+ → 7alpha-hydroxycholest-4-en-3-one + H+ + NADPH  (endoplasmic reticulum)
   Genes: HSD3B7
   Evidence: PMID 12679481

7. MAR01595, EC 1.3.1.3, 1.3.99.6
   7alpha,12alpha-dihydroxycholest-4-en-3-one + H+ + NADPH → 7alpha,12alpha-dihydroxy-5beta-cholestan-3-one + NADP+  (cytosol)
   Genes: AKR1D1
   Evidence: PMID 7508385 Closed in the default model.

8. MAR01598, EC 1.1.1.50
   7alpha,12alpha-dihydroxy-5beta-cholestan-3-one + H+ + NADH → 5beta-cholestan-3alpha,7alpha,12alpha-triol + NAD+  (cytosol)
   Genes: AKR1C4
   Evidence: PMID 1591235, 3459552 Closed in the default model.

9. MAR01604, EC 1.14.13.15
   5beta-cholestan-3alpha,7alpha,12alpha-triol + H+ + NADPH + O2 → 5beta-cholestane-3alpha,7alpha,12alpha,26-tetrol + H2O + NADP+  (cytosol)
   Genes: CYP27A1
   Evidence: PMID 1591235, 271969, 4026854, 7077149 Closed in the default model.

10. MAR01608, EC 1.14.13.15
   5beta-cholestane-3alpha,7alpha,12alpha,26-tetrol + NAD+ → 3alpha,7alpha,12alpha-trihydroxy-5beta-cholestan-26-al + H+ + NADH  (cytosol)
   Genes: CYP27A1
   Evidence: PMID 1591235, 6338006 Closed in the default model.

11. MAR01611, EC 1.14.13.15
   3alpha,7alpha,12alpha-trihydroxy-5beta-cholestan-26-al + H2O + NAD+ → 3alpha,7alpha,12alpha-trihydroxy-5beta-cholestanate + 2 H+ + NADH  (cytosol)
   Genes: CYP27A1
   Evidence: PMID 1591235, 5723340, 5914340 Closed in the default model.

12. MAR01627, EC 6.2.1.7
   3alpha,7alpha,12alpha-trihydroxy-5beta-cholestanate + ATP + CoA → 25(R)THCA-CoA + AMP + PPi  (cytosol)
   Genes: SLC27A5 or SLC27A2
   Evidence: PMID 10479480, 10749848, 11980911

13. Aldehyde Dehydrogenase (NAD+) (MAR03815), EC 1.2.1.3
   3alpha,7alpha,12alpha-trihydroxy-5beta-cholestanate + 2 H+ + NADH → H2O + NAD+ + 3alpha,7alpha,12alpha-trihydroxy-5beta-cholestan-27-al  (cytosol)
   Genes: ALDH3A1 or ALDH9A1
   Evidence: PMID 1591235 Closed in the default model.

14. RE2626C (MAR03210)
   H2O + NADP+ + 3alpha,7alpha,12alpha-trihydroxy-5beta-cholestan-27-al → 3alpha,7alpha,12alpha-trihydroxy-5beta-cholestanate + 2 H+ + NADPH  (cytosol)
   Evidence: PMID 9210654, 9660774 Closed in the default model.

15. MAR01803, EC 1.14.13.15
   3alpha,7alpha,12alpha-trihydroxy-5beta-cholestan-26-al + H+ + NADH → 5beta-cholestane-3alpha,7alpha,12alpha,27-tetraol + NAD+  (cytosol)
   Genes: CYP27A1
   Evidence: PMID 9660774 Closed in the default model.

16. MAR01804, EC 1.14.13.-
   5beta-cholestane-3alpha,7alpha,12alpha,27-tetraol + H+ + NADPH + O2 → 5beta-cholestane-3alpha,7alpha,12alpha,27,27-pentaol + H2O + NADP+  (cytosol)
   Genes: CYP2E1 or CYP27A1
   Evidence: PMID 9210654, 9660774 Closed in the default model.

17. RE3252C (MAR03774)
   5beta-cholestane-3alpha,7alpha,12alpha,27,27-pentaol → H2O + 3alpha,7alpha,12alpha-trihydroxy-5beta-cholestan-27-al  (cytosol)
   Evidence: PMID 9210654, 9660774 Closed in the default model.

18. RE3251C (MAR03766)
   5beta-cholestane-3alpha,7alpha,12alpha,26-tetrol + H+ + NADPH + O2 → 5beta-cholestane-3alpha,7alpha,12alpha,27,27-pentaol + H2O + NADP+  (cytosol)
   Evidence: PMID 9210654, 9660774 Closed in the default model.

19. MAR01599, EC 1.1.1.50, 1.1.1.213
   7alpha,12alpha-dihydroxy-5beta-cholestan-3-one + H+ + NADPH → 5beta-cholestan-3alpha,7alpha,12alpha-triol + NADP+  (cytosol)
   Genes: AKR1C2 or AKR1C1 or AKR1C3 or AKR1C4
   Evidence: PMID 1591235, 3459552 Closed in the default model.

20. MAR01605, EC 1.14.13.15
   5beta-cholestan-3alpha,7alpha,12alpha-triol + H+ + NADPH + O2 → 5beta-cholestane-3alpha,7alpha,12alpha,26-tetrol + H2O + NADP+  (mitochondria)
   Genes: CYP27A1
   Evidence: PMID 1708392, 2019602, 9660774 Closed in the default model.

21. MAR01609, EC 1.14.13.15
   5beta-cholestane-3alpha,7alpha,12alpha,26-tetrol + NAD+ → 3alpha,7alpha,12alpha-trihydroxy-5beta-cholestan-26-al + H+ + NADH  (mitochondria)
   Genes: CYP27A1 Closed in the default model.

22. MAR01613, EC 1.14.13.15
   3alpha,7alpha,12alpha-trihydroxy-5beta-cholestan-26-al + NADH + O2 → 3alpha,7alpha,12alpha-trihydroxy-5beta-cholestanate + H2O + NAD+  (mitochondria)
   Genes: CYP27A1 Closed in the default model.

23. RE2626M (MAR03214)
   3alpha,7alpha,12alpha-trihydroxy-5beta-cholestan-27-al + H2O + NADP+ ⇌ 3alpha,7alpha,12alpha-trihydroxy-5beta-cholestanate + 2 H+ + NADPH  (mitochondria)
   Genes: CYP27A1
   Evidence: PMID 9210654, 9660774

24. Aldehyde Dehydrogenase (NAD+) (MAR03817), EC 1.2.1.3
   3alpha,7alpha,12alpha-trihydroxy-5beta-cholestanate + 2 H+ + NADH → 3alpha,7alpha,12alpha-trihydroxy-5beta-cholestan-27-al + H2O + NAD+  (mitochondria)
   Genes: ALDH2 or ALDH1B1 or ALDH7A1
   Evidence: PMID 1591235 Closed in the default model.

25. MAR01806, EC 1.14.13.15
   3alpha,7alpha,12alpha-trihydroxy-5beta-cholestan-27-al + H+ + NADH ⇌ 5beta-cholestane-3alpha,7alpha,12alpha,27-tetraol + NAD+  (mitochondria)
   Genes: CYP27A1
   Evidence: PMID 9660774

26. MAR01802, EC 1.14.13.-
   5beta-cholestan-3alpha,7alpha,12alpha-triol + H+ + NADPH + O2 ⇌ 5beta-cholestane-3alpha,7alpha,12alpha,27-tetraol + H2O + NADP+  (mitochondria)
   Genes: CYP2E1 or CYP27A1
   Evidence: PMID 9660774, 9660774, 9210654

27. MAR01805, EC 1.14.13.-
   5beta-cholestane-3alpha,7alpha,12alpha,27-tetraol + H+ + NADPH + O2 → 5beta-cholestane-3alpha,7alpha,12alpha,27,27-pentaol + H2O + NADP+  (mitochondria)
   Genes: CYP2E1 or CYP27A1
   Evidence: PMID 9210654, 9660774 Closed in the default model.

28. MAR01807, EC 1.14.13.15
   3alpha,7alpha,12alpha-trihydroxy-5beta-cholestan-27-al + H2O → 5beta-cholestane-3alpha,7alpha,12alpha,27,27-pentaol  (mitochondria)
   Genes: CYP27A1
   Evidence: PMID 9210654, 9660774 Closed in the default model.

29. MAR01614, EC 1.14.13.15
   3alpha,7alpha,12alpha-trihydroxy-5beta-cholestan-26-al + NADPH + O2 → 3alpha,7alpha,12alpha-trihydroxy-5beta-cholestanate + H2O + NADP+  (mitochondria)
   Genes: CYP27A1
   Evidence: PMID 1708392, 9660774 Closed in the default model.

30. MAR01610, EC 1.14.13.15
   5beta-cholestane-3alpha,7alpha,12alpha,26-tetrol + NADP+ → 3alpha,7alpha,12alpha-trihydroxy-5beta-cholestan-26-al + H+ + NADPH  (mitochondria)
   Genes: CYP27A1
   Evidence: PMID 1708392, 9660774 Closed in the default model.

31. RE2625M (MAR03209), EC 1.14.13.67
   5beta-cholestane-3alpha,7alpha,12alpha,26-tetrol + NAD+ → 3alpha,7alpha,12alpha-trihydroxy-5beta-cholestan-27-al + H+ + NADH  (mitochondria)
   Genes: CYP27A1
   Evidence: PMID 9660774 Closed in the default model.

32. RE3251M (MAR03768)
   5beta-cholestane-3alpha,7alpha,12alpha,26-tetrol + H+ + NADPH + O2 → 5beta-cholestane-3alpha,7alpha,12alpha,27,27-pentaol + H2O + NADP+  (mitochondria)
   Genes: CYP27A1
   Evidence: PMID 9210654, 9660774 Closed in the default model.

33. MAR01624, EC 6.2.1.7
   3alpha,7alpha,12alpha-trihydroxy-5beta-cholestanate + ATP + CoA → 25(R)THCA-CoA + AMP + PPi  (endoplasmic reticulum)
   Genes: SLC27A5 or SLC27A2
   Evidence: PMID 10198260, 3183523, 8301225

34. MAR01625, EC 6.2.1.7
   3alpha,7alpha,12alpha-trihydroxy-5beta-cholestanate + ATP + CoA → 25(R)THCA-CoA + AMP + PPi  (peroxisome)
   Genes: SLC27A5 or SLC27A2

35. MAR01632, EC 5.1.99.4
   25(R)THCA-CoA → 25(S)THCA-CoA  (peroxisome)
   Genes: AMACR
   Evidence: PMID 11864182, 11060344, 10709654, 11060344, 11060344

36. MAR01638, EC 1.3.3.6, 1.17.99.-
   25(S)THCA-CoA + FADH2 + O2 → 3alpha,7alpha,12alpha-trihydroxy-5beta-cholest-24-enoyl-CoA + FAD + 2 H2O  (peroxisome)
   Genes: ACOX3 or ACOX1

37. MAR01642, EC 4.2.1.107
   3alpha,7alpha,12alpha-trihydroxy-5beta-cholest-24-enoyl-CoA + H2O → (24R,25R)3alpha,7alpha,12alpha,24-tetrahydroxy-5beta-cholestanoyl-CoA  (peroxisome)
   Genes: ACAA1 and EHHADH and HSD17B4
   Evidence: PMID 8902629

38. MAR01646, EC 1.1.1.35, 1.1.1.211
   (24R,25R)3alpha,7alpha,12alpha,24-tetrahydroxy-5beta-cholestanoyl-CoA + NAD+ → 3alpha,7alpha,12alpha-trihydroxy-5beta-24-oxocholestanoyl-CoA + H+ + NADH  (peroxisome)
   Genes: ACAA1 and EHHADH and HSD17B4
   Evidence: PMID 11330072

39. MAR01652, EC 2.3.1.176, 2.3.1.16
   3alpha,7alpha,12alpha-trihydroxy-5beta-24-oxocholestanoyl-CoA + CoA → choloyl-CoA + propanoyl-CoA  (peroxisome)
   Genes: ACAA1 or SCP2 or MYO5B
   Evidence: PMID 1121274, 11356164, 6378901

40. MAR01663, EC 3.1.2.27
   choloyl-CoA + H2O → cholate + CoA + H+  (peroxisome)
   Genes: ACOT8
   Evidence: PMID 11454857, 10944470, 10817395, 11673457

41. MAR01667, EC 2.3.1.65
   choloyl-CoA + taurine → CoA + taurocholate  (peroxisome)
   Genes: BAAT
   Evidence: PMID 10884298, 12239217, 12543708, 15026425, 3741411, 6884990

42. Bile Acid Coenzyme A: Amino Acid N-Acyltransferase (MAR00083), EC 2.3.1.65
   choloyl-CoA + glycine → CoA + glycocholate  (peroxisome)
   Genes: BAAT Closed in the default model.

43. Hydroxysteroid (17-Beta) Dehydrogenase 4 (MAR01458), EC 3.10.1.1
   3alpha,7alpha,12alpha-trihydroxy-5beta-cholest-24-enoyl-CoA + H+ + NADPH + O2 → 3alpha,7alpha,12alpha-trihydroxy-5beta-24-oxocholestanoyl-CoA + H2O + NADP+  (peroxisome)
   Genes: HSD17B4

44. MAR01639, EC 1.3.3.6, 1.17.99.-
   25(S)THCA-CoA + O2 → 3alpha,7alpha,12alpha-trihydroxy-5beta-cholest-24-enoyl-CoA + H2O2  (peroxisome)
   Genes: ACOX3 or ACOX1
   Evidence: PMID 11356170, 8943006

45. MAR01635, EC 5.1.99.4
   25(R)THCA-CoA → 25(S)THCA-CoA  (mitochondria)
   Genes: AMACR
   Evidence: PMID 11864182, 11060344, 10709654, 11060344, 11060344

46. MAR01637, EC 1.3.3.6, 1.17.99.-
   25(S)THCA-CoA + O2 → 3alpha,7alpha,12alpha-trihydroxy-5beta-cholest-24-enoyl-CoA + H2O2  (mitochondria)
   Genes: ACOX3 or ACOX1
   Evidence: PMID 10709654

47. MAR01653, EC 2.3.1.176, 2.3.1.16
   3alpha,7alpha,12alpha-trihydroxy-5beta-24-oxocholestanoyl-CoA + CoA → choloyl-CoA + propanoyl-CoA  (mitochondria)
   Genes: ACAA1 or SCP2 or MYO5B
   Evidence: PMID 1121274, 11356164, 6378901

48. MAR01662, EC 3.1.2.27
   choloyl-CoA + H2O → cholate + CoA + H+  (mitochondria)
   Genes: ACOT8
   Evidence: PMID 11454857, 10944470, 10817395, 11673457

49. MAR03799, EC 3.1.2.2
   H2O + propanoyl-CoA → CoA + H+ + propanoate  (mitochondria)
   Genes: ACOT7 or ACOT2 or BAAT or ACOT4 or ACOT1 or ACOT6
   Evidence: PMID 11013297, 11013297 Closed in the default model.

50. MAR01659
   ATP [cytosol] + choloyl-CoA [cytosol] + H2O [cytosol] → ADP [cytosol] + choloyl-CoA [peroxisome] + H+ [cytosol] + Pi [cytosol]
   Genes: IDH3G or PDZD4 or ABCD1 or SLC6A8 or PNCK or DUSP9 or SSR4 or SRPK3 or BCAP31 or PLXNB3 or L1CAM
   Evidence: PMID 18619829 Closed in the default model.

51. MAR01660, EC 3.1.2.27
   choloyl-CoA + H2O → cholate + CoA + H+  (cytosol)
   Genes: ACOT8
   Evidence: PMID 10884298

52. MAR01830, EC 1.14.13.17
   cholate + H2O + NADP+ → 3alpha,12alpha-dihydroxy-5beta-cholanate + H+ + NADPH + O2  (cytosol)
   Genes: CYP7A1
   Evidence: PMID 12393855, 11344576

53. MAR01832, EC 6.2.1.7
   3alpha,12alpha-dihydroxy-5beta-cholanate + ATP + CoA ⇌ AMP + deoxycholoyl-CoA + PPi  (cytosol)
   Genes: SLC27A5 or SLC27A2
   Evidence: PMID 6639941

54. MAR01835, EC 2.3.1.65
   CoA + H+ + taurodeoxycholate ⇌ deoxycholoyl-CoA + taurine  (cytosol)
   Genes: BAAT
   Evidence: PMID 11980911, 11980911, 10884298

55. MAR10069
   deoxycholoyl-CoA + glycine → CoA + glycodeoxycholate  (cytosol)

56. MAR01834, EC 3.5.1.24
   3alpha,12alpha-dihydroxy-5beta-cholanate + glycine + H+ ⇌ glycodeoxycholate + H2O  (cytosol)

57. Glycodeoxycholic acid sulfotransferase (MAR12242), EC 2.8.2.14
   glycodeoxycholate + PAPS → H+ + PAP + Glycodeoxycholic acid 3-sulfate  (cytosol)
   Genes: SULT2A1
   Evidence: PMID 16949895, 19131563, 25210150 Closed in the default model.

58. MAR01843, EC 2.8.2.14
   PAPS + taurolithocholate ⇌ H+ + PAP + sulfotaurolithocholate  (cytosol)
   Genes: SULT2A1

59. MAR01668, EC 2.3.1.65
   choloyl-CoA + taurine → CoA + taurocholate  (cytosol)
   Genes: BAAT
   Evidence: PMID 10884298, 12239217, 12543708, 15026425, 3741411, 6884990 Closed in the default model.

60. Taurocholic acid sulfotransferase (MAR12286), EC 2.8.2.14
   PAPS + taurocholate → H+ + PAP + Taurocholic acid 3-sulfate  (cytosol)
   Genes: SULT2A1
   Evidence: PMID 16949895, 19131563, 25210150 Closed in the default model.

61. MAR01723, EC 2.3.1.65
   chenodeoxycholoyl-CoA + taurine → CoA + taurochenodeoxycholate  (cytosol)
   Genes: BAAT
   Evidence: PMID 12810727, 6884990 Closed in the default model.

62. Taurochenodeoxycholic acid 6alpha-hydroxylase (MAR12289), EC 1.14.13.97
   NADPH + O2 + taurochenodeoxycholate → H2O + NADP+ + Taurohyocholic acid; N-(3alpha,6alpha,7alpha-Trihydroxy-5beta-cholan-24-oyl)taurine  (cytosol)
   Genes: CYP3A4
   Evidence: PMID 10216279, 17263554 Closed in the default model.

63. Taurochenodeoxycholic acid sulfotransferase (MAR12290), EC 2.8.2.14
   PAPS + taurochenodeoxycholate → H+ + PAP + Taurochenodeoxycholic acid 3-sulfate  (cytosol)
   Genes: SULT2A1
   Evidence: PMID 16949895, 19131563, 25210150 Closed in the default model.

64. Formation of Tauroursodeoxycholate (MAR10445)
   taurine + Ursodeoxycholyl Coenzyme A → CoA + tauroursodeoxycholate  (cytosol)
   Genes: BAAT
   Evidence: PMID 11344576, 6631218 Closed in the default model.

65. Transport of Bile Acid, Tauroursodeoxycholate, Active Transport (MAR10451)
   ATP [cytosol] + H2O [cytosol] + tauroursodeoxycholate [cytosol] → ADP [cytosol] + H+ [cytosol] + Pi [cytosol] + tauroursodeoxycholate [extracellular]
   Genes: ABCB11 or ABCC3 or ABCC11
   Evidence: PMID 19498215 Closed in the default model.

66. Tauroursodeoxycholic acid sulfotransferase (MAR12299), EC 2.8.2.14
   PAPS + tauroursodeoxycholate → H+ + PAP + Tauroursodeoxycholic acid 3-sulfate  (cytosol)
   Genes: SULT2A1
   Evidence: PMID 16949895, 19131563, 25210150 Closed in the default model.

67. MAR10099
   taurine + omega-muricholoyl-CoA → CoA + H+ + tauro-omega-muricholic acid  (cytosol)
   Evidence: PMID 12810727, 6884990

68. MAR10107
   taurine + hyocholoyl-CoA → CoA + H+ + taurohyocholic acid  (cytosol)
   Evidence: PMID 12810727, 6884990

69. MAR10113
   taurine + dehydrocholoyl-CoA → CoA + H+ + taurodehydrocholic acid  (cytosol)
   Evidence: PMID 12810727, 6884990

70. MAR10123
   taurine + hyodeoxycholoyl-CoA → CoA + H+ + tauro-hyodeoxycholic acid  (cytosol) Closed in the default model.

71. MAR10130
   taurine + ursodeoxycholoyl-CoA → CoA + tauroursodeoxycholate  (cytosol)

72. 3-dehydro-deoxycholic acid formation (MAR12154), EC 1.14.13.97
   3alpha,12alpha-dihydroxy-5beta-cholanate + H+ + NADPH + O2 → 2 H2O + NADP+ + 3-dehydro-Deoxycholate  (cytosol)
   Genes: CYP3A4
   Evidence: PMID 15708356, 17263554 Closed in the default model.

73. UDP-Glucuronosyltransferase (UGT) cytosolic (deoxycholic acid) (MAR12187), EC 2.4.1.17
   3alpha,12alpha-dihydroxy-5beta-cholanate + UDP-glucuronate → UDP + Deoxycholic acid-24glucuronide, CDA-24G  (cytosol)
   Genes: UGT2B7 or UGT2A1
   Evidence: PMID 23756265, 21995321 Closed in the default model.

74. UDP-Glucuronosyltransferase (UGT) cytosolic (deoxycholic acid) (MAR12191), EC 2.4.1.17
   3alpha,12alpha-dihydroxy-5beta-cholanate + UDP-glucuronate → UDP + Deoxycholic acid-3glucuronide, CDA-3G  (cytosol)
   Genes: UGT2B7 or UGT2A1
   Evidence: PMID 23756265, 21995321 Closed in the default model.

75. Deoxycholic acid sulfotransferase (MAR12197), EC 2.8.2.14
   3alpha,12alpha-dihydroxy-5beta-cholanate + PAPS → H+ + PAP + Deoxycholic acid 3-sulfate  (cytosol)
   Genes: SULT2A1
   Evidence: PMID 16949895, 19131563, 25210150 Closed in the default model.

76. 3-dehydrocholic acid formation (MAR12145), EC 1.14.13.97
   cholate + H+ + NADPH + O2 → 2 H2O + NADP+ + 3-Dehydrocholic acid; 3oxo-7alpha,12alpha-Dihydroxy-5beta-cholan-24-oic acid  (cytosol)
   Genes: CYP3A4
   Evidence: PMID 15708356, 17263554 Closed in the default model.

77. UDP-Glucuronosyltransferase (UGT) cytosolic (cholic acid) (MAR12167), EC 2.4.1.17
   cholate + UDP-glucuronate → UDP + Cholic acid-24glucuronide, CA-24G  (cytosol)
   Genes: UGT2A1
   Evidence: PMID 10529008, 8244999, 21995321, 23756265 Closed in the default model.

78. Cholic acid sulfotransferase (MAR12173), EC 2.8.2.14
   cholate + PAPS → H+ + PAP + Cholic acid 3-sulfate  (cytosol)
   Genes: SULT2A1
   Evidence: PMID 16949895, 19131563, 25210150 Closed in the default model.

79. MAR01673, EC 1.3.1.3, 1.3.99.6
   7alpha-hydroxycholest-4-en-3-one + H+ + NADPH → 7alpha-hydroxy-5beta-cholestan-3-one + NADP+  (cytosol)
   Genes: AKR1D1
   Evidence: PMID 7508385 Closed in the default model.

80. MAR01676, EC 1.1.1.213, 1.1.1.50
   7alpha-hydroxy-5beta-cholestan-3-one + H+ + NADPH → 5beta-cholestane-3alpha,7alpha-diol + NADP+  (cytosol)
   Genes: AKR1C2 or AKR1C1 or AKR1C3 or AKR1C4
   Evidence: PMID 1554355, 1591235, 3459552 Closed in the default model.

81. MAR01681, EC 1.14.13.15
   5beta-cholestane-3alpha,7alpha-diol + H+ + NADPH + O2 → 5beta-cholestane-3alpha,7alpha,26-triol + H2O + NADP+  (cytosol)
   Genes: CYP27A1
   Evidence: PMID 1708392, 2019602, 9660774 Closed in the default model.

82. MAR01684, EC 1.1.1.1
   3alpha,7alpha-dihydroxy-5beta-cholestan-26-al + H+ + NADH ⇌ 5beta-cholestane-3alpha,7alpha,26-triol + NAD+  (cytosol)
   Genes: ADHFE1 or ADH6 or ADH1A or ADH7 or ADH1B or ADH5 or ADH4 or ADH1C
   Evidence: PMID 5487878, 6338006, 6379302

83. RE1826C (MAR02935), EC 1.1.1.1
   5beta-cholestane-3alpha,7alpha-diol + H+ + NADPH + O2 → H2O + NADP+ + 5beta-cholestane-3alpha,7alpha,27-triol  (cytosol)
   Evidence: PMID 11454857 Closed in the default model.

84. RE1804C (MAR02883), EC 1.5.3.11
   NAD+ + 5beta-cholestane-3alpha,7alpha,27-triol → 3alpha,7alpha-dihydroxy-5beta-cholestan-26-al + H+ + NADH  (cytosol)
   Evidence: PMID 9660774 Closed in the default model.

85. MAR01692, EC 1.2.1.3
   3alpha,7alpha-dihydroxy-5beta-cholestan-26-al + H2O + NAD+ ⇌ 3alpha,7alpha-dihydroxy-5beta-cholestanate + 2 H+ + NADH  (cytosol)
   Genes: ALDH3A2 or ALDH2 or ALDH1B1 or ALDH9A1 or ALDH7A1
   Evidence: PMID 11182138, 8155713, 9538213

86. MAR01697, EC 6.2.1.28, 6.2.1.7
   3alpha,7alpha-dihydroxy-5beta-cholestanate + ATP + CoA → 25(R)DHCA-CoA + AMP + PPi  (cytosol)
   Genes: SLC27A5 or SLC27A2
   Evidence: PMID 10479480, 10749848, 11980911

87. Propionyl Coenzyme A C2-Trimethyltridecanoyltransferase (MAR02941), EC 2.3.1.154
   25(R)DHCA-CoA + CoA + O2 → chenodeoxycholoyl-CoA + H2O + propanoyl-CoA  (cytosol)
   Evidence: PMID 10706581 Closed in the default model.

88. MAR01718, EC 3.1.2.2
   chenodeoxycholoyl-CoA + H2O → chenodiol + CoA + H+  (cytosol)
   Genes: ACOT7 or ACOT2 or BAAT or ACOT4 or ACOT1 or ACOT6
   Evidence: PMID 11673457, 11454857, 10944470, 10817395 Closed in the default model.

89. MAR01726, EC 6.2.1.7
   AMP + chenodeoxycholoyl-CoA + PPi ⇌ ATP + chenodiol + CoA  (cytosol)
   Genes: SLC27A5 or SLC27A2
   Evidence: PMID 10749848, 10884298, 15026425, 438652, 6173037

90. MAR01729, EC 2.8.2.14
   chenodiol + PAPS → H+ + PAP + sulfochenodeoxycholate  (cytosol)
   Genes: SULT2A1 Closed in the default model.

91. MAR01730, EC 3.1.6.2
   H2O + sulfochenodeoxycholate → chenodiol + H+ + sulfate  (cytosol)
   Genes: STS
   Evidence: PMID 1606923, 10049998 Closed in the default model.

92. MAR01722, EC 2.3.1.65
   chenodeoxycholoyl-CoA + glycine → CoA + glycochenodeoxycholate  (cytosol)
   Genes: BAAT
   Evidence: PMID 12810727, 6884990 Closed in the default model.

93. Glycochenodeoxycholic acid sulfotransferase (MAR12239), EC 2.8.2.14
   glycochenodeoxycholate + PAPS → H+ + PAP + Glycochenodeoxycholic acid 3-sulfate  (cytosol)
   Genes: SULT2A1
   Evidence: PMID 16949895, 19131563, 25210150 Closed in the default model.

94. RE1807C (MAR02889), EC 5.3.3.8
   3alpha,7alpha-dihydroxy-5beta-cholestan-26-al + H2O + NADP+ → 3alpha,7alpha-dihydroxy-5beta-cholestanate + 2 H+ + NADPH  (cytosol)
   Evidence: PMID 9660774 Closed in the default model.

95. MAR01678, EC 1.1.1.50
   7alpha-hydroxy-5beta-cholestan-3-one + H+ + NADH → 5beta-cholestane-3alpha,7alpha-diol + NAD+  (cytosol)
   Genes: AKR1C4
   Evidence: PMID 1554355, 1591235, 3459552 Closed in the default model.

96. MAR01682, EC 1.14.13.15
   5beta-cholestane-3alpha,7alpha-diol + H+ + NADPH + O2 → 5beta-cholestane-3alpha,7alpha,26-triol + H2O + NADP+  (mitochondria)
   Genes: CYP27A1
   Evidence: PMID 1708392, 2019602, 9660774 Closed in the default model.

97. MAR01685, EC 1.14.13.15
   5beta-cholestane-3alpha,7alpha,26-triol + NADP+ → 3alpha,7alpha-dihydroxy-5beta-cholestan-26-al + H+ + NADPH  (mitochondria)
   Genes: CYP27A1
   Evidence: PMID 1708392, 9660774 Closed in the default model.

98. MAR01693, EC 1.14.13.15
   3alpha,7alpha-dihydroxy-5beta-cholestan-26-al + NADPH + O2 → 3alpha,7alpha-dihydroxy-5beta-cholestanate + H2O + NADP+  (mitochondria)
   Genes: CYP27A1
   Evidence: PMID 1708392, 9660774 Closed in the default model.

99. RE1807M (MAR02891), EC 1.14.13.67
   3alpha,7alpha-dihydroxy-5beta-cholestan-26-al + H2O + NADP+ → 3alpha,7alpha-dihydroxy-5beta-cholestanate + 2 H+ + NADPH  (mitochondria)
   Genes: CYP27A1
   Evidence: PMID 9660774 Closed in the default model.

100. 5-Beta-Cytochrome P450, Family 27, Subfamily A, Polypeptide 1 (MAR01567), EC 1.14.13.15
   5beta-cholestane-3alpha,7alpha,26-triol + H+ + NADPH + O2 → 3alpha,7alpha-dihydroxy-5beta-cholestan-26-al + 2 H2O + NADP+  (mitochondria)
   Genes: CYP27A1 Closed in the default model.

101. RE1804M (MAR02885), EC 1.5.3.11
   5beta-cholestane-3alpha,7alpha,26-triol + NAD+ → 3alpha,7alpha-dihydroxy-5beta-cholestan-26-al + H+ + NADH  (mitochondria)
   Genes: CYP27A1
   Evidence: PMID 9660774 Closed in the default model.

102. MAR01687, EC 1.14.15.15
   5beta-cholestane-3alpha,7alpha-diol + H+ + NADPH + O2 → 5beta-cholestane-3alpha,7alpha,27-triol + H2O + NADP+  (mitochondria)
   Genes: CYP27A1
   Evidence: PMID 11454857 Closed in the default model.

103. MAR01689, EC 1.14.15.15
   5beta-cholestane-3alpha,7alpha,27-triol + NAD+ → 3alpha,7alpha-dihydroxy-5beta-cholestan-27-al + H+ + NADH  (mitochondria)
   Genes: CYP27A1
   Evidence: PMID 9660774 Closed in the default model.

104. MAR01691, EC 1.14.13.15
   3alpha,7alpha-dihydroxy-5beta-cholestan-27-al + H2O + NADP+ → 3alpha,7alpha-dihydroxy-5beta-cholestanate + 2 H+ + NADPH  (mitochondria)
   Genes: CYP27A1
   Evidence: PMID 9660774 Closed in the default model.

105. MAR01699, EC 6.2.1.28, 6.2.1.7
   3alpha,7alpha-dihydroxy-5beta-cholestanate + ATP + CoA → 25(R)DHCA-CoA + AMP + PPi  (endoplasmic reticulum)
   Genes: SLC27A5 or SLC27A2
   Evidence: PMID 10198260, 12543708, 3183523

106. MAR01700, EC 6.2.1.28, 6.2.1.7
   3alpha,7alpha-dihydroxy-5beta-cholestanate + ATP + CoA → 25(R)DHCA-CoA + AMP + PPi  (peroxisome)
   Genes: SLC27A5 or SLC27A2
   Evidence: PMID 10198260, 12543708, 3183523

107. MAR01703, EC 5.1.99.4
   25(R)DHCA-CoA → 25(S)DHCA-CoA  (peroxisome)
   Genes: AMACR
   Evidence: PMID 7649182, 11060344, 10655068 Closed in the default model.

108. MAR01704, EC 1.17.99.3
   25(S)DHCA-CoA + O2 → 3alpha,7alpha-dihydroxy-5beta-cholest-24-enoyl-CoA + H2O2  (peroxisome)
   Genes: ACOX2
   Evidence: PMID 8943006, 8387517 Closed in the default model.

109. MAR01706, EC 4.2.1.107
   3alpha,7alpha-dihydroxy-5beta-cholest-24-enoyl-CoA + H2O → (24R,25R)3alpha,7alpha,24-trihydroxy-5beta-cholestanoyl-CoA  (peroxisome)
   Genes: ACAA1 and EHHADH and HSD17B4
   Evidence: PMID 8902629

110. MAR01708, EC 4.2.1.107
   (24R,25R)3alpha,7alpha,24-trihydroxy-5beta-cholestanoyl-CoA + NAD+ → 3alpha,7alpha-dihydroxy-24-oxo-5beta-cholestanoyl coa + H+ + NADH  (peroxisome)
   Genes: ACAA1 and EHHADH and HSD17B4
   Evidence: PMID 8902629

111. MAR01710, EC 2.3.1.176, 2.3.1.154
   3alpha,7alpha-dihydroxy-24-oxo-5beta-cholestanoyl coa + CoA → chenodeoxycholoyl-CoA + propanoyl-CoA  (peroxisome)
   Genes: ACAA1 or SCP2 or MYO5B
   Evidence: PMID 1703300, 10706581

112. MAR01720, EC 2.3.1.65
   chenodeoxycholoyl-CoA + taurine → CoA + taurochenodeoxycholate  (peroxisome)
   Genes: BAAT
   Evidence: PMID 12810727, 6884990

113. Bile Acid Coenzyme A: Amino Acid N-Acyltransferase (MAR00085), EC 2.3.1.65
   chenodeoxycholoyl-CoA + glycine → CoA + glycochenodeoxycholate  (peroxisome)
   Genes: BAAT Closed in the default model.